One subsystem of Roseibacterium-elongatum (paromita98/RECONSTRUCTION-OF-GENOME-SCALE-METABOLIC-MODEL), a genome-scale metabolic model of Roseicyclus elongatus: 6 reactions.

1. Estradiol-17beta:NAD+ 17-oxidoreductase, EC 1.1.1.62
   NAD + Estradiol ⇌ H+ + NADH + Estrone  (cytosol)

2. Estradiol-17beta:NADP+ 17-oxidoreductase, EC 1.1.1.62
   NADP + Estradiol ⇌ H+ + NADPH + Estrone  (cytosol)

3. Estriol:NAD+ 17-oxidoreductase, EC 1.1.1.62
   NAD + Estriol ⇌ H+ + NADH + 16alpha-Hydroxyestrone  (cytosol)

4. Estriol:NADP+ 17-oxidoreductase, EC 1.1.1.62
   NADP + Estriol ⇌ H+ + NADPH + 16alpha-Hydroxyestrone  (cytosol)

5. 11beta,17beta-dihydroxy-4-androsten-3-one:NAD+ 17-oxidoreductase, EC 1.1.1.62
   NAD + 11beta-Hydroxytestosterone ⇌ H+ + NADH + 4-Androsten-11beta-ol-3,17-dione  (cytosol)

6. 11beta,17beta-dihydroxy-4-androsten-3-one:NADP+ 17-oxidoreductase, EC 1.1.1.62
   NADP + 11beta-Hydroxytestosterone ⇌ H+ + NADPH + 4-Androsten-11beta-ol-3,17-dione  (cytosol)

Subsystem: estradiol biosynthesis I (via estrone)